One subsystem of 480.345 (emmamglass/PATHGENN), a genome-scale metabolic model of Moraxella catarrhalis: 7 reactions and 8 genes.
The model file names no subsystems; reactions are grouped by the subsystem or pathway that their identifiers have in BiGG, VMH, KEGG or MetaCyc, so a group may be only a fragment of its pathway.
Gene identifiers with a prefix, such as cbe:Cbei_1999, appear to be sequence matches in KEGG and can belong to other species.

1. Reduced Ferredoxin:Acetylene Oxidoreductase (Atp-Hydrolysing), EC 1.18.6.1
   Ethyne + H2O + ATP + H+ + Reducedferredoxin ⇌ Ethylene + ADP + Phosphate + Oxidizedferredoxin  (cytosol)
   Genes: cbe:Cbei_1999 or pdu:PDUR_13315 or dku:Desku_2205

2. Chloroacetaldehyde:NAD+ oxidoreductase, EC 1.2.1.-, 1.2.1.3
   2-Chloroethanal + H2O + NAD ⇌ Chloroacetic acid + NADH + 2 H+  (cytosol)
   Genes: sld:T261_0279

3. cis-1,3-Dichloropropene chlorohydrolase, EC 3.8.1.5
   cis-1,3-Dichloropropene + H2O ⇌ H+ + Cl- + cis-3-Chloro-2-propene-1-ol  (cytosol)
   Genes: dia:Dtpsy_1592

4. 1,2-Dichloroethane halidohydrolase, EC 3.8.1.5
   Dutch liquid + H2O ⇌ 2-Chloroethanol + H+ + Cl-  (cytosol)
   Genes: dia:Dtpsy_1592

5. trans-1,3-Dichloropropene chlorohydrolase, EC 3.8.1.5
   trans-1,3-Dichloropropene + H2O ⇌ trans-3-Chloro-2-propene-1-ol + H+ + Cl-  (cytosol)
   Genes: dia:Dtpsy_1592

6. cis-3-Chloro-2-propene-1-ol:NAD+ oxidoreductase, EC 1.1.1.1
   cis-3-Chloro-2-propene-1-ol + NAD ⇌ cis-3-Chloroallyl aldehyde + NADH + H+  (cytosol)
   Genes: mct:MCR_0444 or ptb:DER53_04130 or bmu:Bmul_5179

7. rxn06890, EC 1.2.1.3
   H2O + cis-3-Chloroallyl aldehyde → cis-3-Chloroacrylic acid + 3 H+  (cytosol)
   Genes: sld:T261_0279

Genes: cbe:Cbei_1999, pdu:PDUR_13315, dku:Desku_2205, mct:MCR_0444, ptb:DER53_04130, bmu:Bmul_5179, sld:T261_0279, dia:Dtpsy_1592

Subsystem: Chloroalkane and chloroalkene degradation